Pantothenate and CoA biosynthesis in Actinobacillus suis H91-0380
Subsystem of Path2Models BMID000000142809, a genome-scale metabolic model of Actinobacillus suis H91-0380. It holds 14 reactions and 13 genes.
The model assigns no subsystems; reactions are grouped by the KEGG pathway of their KEGG reaction, so a group may be only a fragment of its pathway. Arrows are two-way because the pipeline did not curate directions.

reaction | equation | compartment | EC | gene rule | PMID
pyruvate:pyruvate acetaldehydetransferase (decarboxylating) | H(+) + 2 pyruvate ⇌ CO(2) + 2-acetyllactate | intracellular | 2.2.1.6, 4.1.3.18 | ASU2_03440 or ASU2_03445 or ASU2_06675 or ASU2_06680 | -
2,3-Dihydroxy-3-methylbutanoate:NADP+ oxidoreductase (isomerizing) | H(+) + 2-acetyllactate + NADPH ⇌ NADP(+) + 2,3-dihydroxy-3-methylbutanoate | intracellular | 1.1.1.86 | ASU2_07670 | -
2,3-Dihydroxy-3-methylbutanoate hydro-lyase | 2,3-dihydroxy-3-methylbutanoate ⇌ H2O + 3-methyl-2-oxobutanoate | intracellular | 4.2.1.9 | ASU2_06690 | -
L-Valine:2-oxoglutarate aminotransferase | 3-methyl-2-oxobutanoate + L-glutamate ⇌ L-valine zwitterion + 2-oxoglutarate | intracellular | 2.6.1.42, 2.6.1.6 | ASU2_06820 or ASU2_01155 | -
N-[(R)-4'-Phosphopantothenoyl]-L-cysteine carboxy-lyase | H(+) + N-[(R)-4-phosphonatopantothenoyl]-L-cysteinate ⇌ CO(2) + D-pantetheine 4'-phosphate | intracellular | 4.1.1.36 | ASU2_07360 | -
ATP:pantothenate 4'-phosphotransferase | H(+) + D-pantetheine 4'-phosphate + ADP ⇌ pantetheine + ATP | intracellular | 2.7.1.33, 2.7.1.34 | ASU2_08695 | -
ATP:pantetheine-4'-phosphate adenylyltransferase | H(+) + ATP + D-pantetheine 4'-phosphate ⇌ diphosphate(3-) + 3'-dephospho-CoA(2-) | intracellular | 2.7.7.3 | ASU2_06010 | -
ATP:dephospho-CoA 3'-phosphotransferase | H(+) + CoA + ADP ⇌ ATP + 3'-dephospho-CoA(2-) | intracellular | 2.7.1.24 | ASU2_05025 | -
Dephospho-CoA nucleotidohydrolase | H2O + 3'-dephospho-CoA(2-) ⇌ 2 H(+) + AMP + D-pantetheine 4'-phosphate | intracellular | 3.6.1.9 | ASU2_06010 | -
(R)-4'-Phosphopantothenate:L-cysteine ligase | H(+) + diphosphate(3-) + AMP + N-[(R)-4-phosphonatopantothenoyl]-L-cysteinate ⇌ ATP + (R)-4'-phosphopantothenate + L-cysteine zwitterion | intracellular | 6.3.2.5 | ASU2_07360 | -
(R)-4'-Phosphopantothenate:L-cysteine ligase | (R)-4'-phosphopantothenate + L-cysteine zwitterion + CTP(3-) ⇌ H(+) + diphosphate(3-) + CMP + N-[(R)-4-phosphonatopantothenoyl]-L-cysteinate | intracellular | 6.3.2.5 | ASU2_07360 | -
ATP:pantothenate 4'-phosphotransferase | H(+) + N-[(R)-4-phosphonatopantothenoyl]-L-cysteinate + ADP ⇌ ATP + N-[(R)-pantothenoyl]-L-cysteinate | intracellular | 2.7.1.33 | ASU2_08695 | -
ATP:pantothenate 4'-phosphotransferase | H(+) + (R)-4'-phosphopantothenate + ADP ⇌ ATP + (R)-pantothenate | intracellular | 2.7.1.33 | ASU2_08695 | -
CoA:apo-[acyl-carrier-protein] pantetheinephosphotransferase | CoA + apo-[acyl-carrier protein] ⇌ adenosine 3',5'-bisphosphate + holo-[acyl-carrier protein] | intracellular | 2.7.8.-, 2.7.8.7 | ASU2_07460 | -

Genes: ASU2_06820, ASU2_01155, ASU2_06690, ASU2_03440, ASU2_03445, ASU2_06675, ASU2_06680, ASU2_05025, ASU2_08695, ASU2_07360, ASU2_07670, ASU2_06010, ASU2_07460